One subsystem of TRUNC_070 (petemeng/metagenomics-best-practices), a genome-scale metabolic model of an organism or community that the file does not name: 4 reactions and 1 gene.

- UTP + Glucose-1-phosphate <-> PPi + UDP-glucose in the cytosol. UTP:alpha-D-glucose-1-phosphate uridylyltransferase (EC 2.7.7.64, 2.7.7.9), encoded by TRUNC_070__k141_50134_142.
- Ribose 1-phosphate <-> ribose-5-phosphate in the cytosol. D-Ribose 1,5-phosphomutase (EC 5.4.2.7), no gene assigned.
- UTP + beta-L-Arabinose 1-phosphate <-> PPi + UDP-L-arabinose in the cytosol. UTP:beta-L-arabinose-1-phosphate uridylyltransferase (EC 2.7.7.64, 2.7.7.9), encoded by TRUNC_070__k141_50134_142.
- Ribose 1-phosphate <-> alpha-D-Ribose 5-phosphate in the cytosol. D-Ribose 1,5-phosphomutase (EC 5.4.2.7), no gene assigned.

Subsystem: UDP-alpha-D-glucose biosynthesis I